Path2Models BMID000000141039: Atrazine degradation
Organism: Agrobacterium sp. (strain H13-3)
4 reactions and 10 genes.
The model assigns no subsystems; reactions are grouped by the KEGG pathway of their KEGG reaction, so a group may be only a fragment of its pathway. Arrows are two-way because the pipeline did not curate directions.

1. Urea amidohydrolase (MNXR5297_i), EC 3.5.1.5
   2 H(+) + urea + H2O <-> CO(2) + 2 NH4(+)  (intracellular)
   Genes: AGROH133_08199 or AGROH133_08204 or AGROH133_08206 or MetaCyc_GH59_2338_MONOMER or MetaCyc_GH59_2342_MONOMER or MetaCyc_GH59_2344_MONOMER
   KEGG R00131

2. urea-1-carboxylate amidohydrolase (MNXR681_i), EC 3.5.1.54
   3 H(+) + urea-1-carboxylate + H2O <-> 2 CO(2) + 2 NH4(+)  (intracellular)
   Genes: MetaCyc_GH59_4094_MONOMER or MetaCyc_GH59_4095_MONOMER or MetaCyc_GH59_4060_MONOMER
   KEGG R00005

3. Deisopropylhydroxyatrazine aminohydrolase (MNXR16203_i), EC 3.5.99.-
   H(+) + H2O + 4-amino-6-(ethylamino)-1,3,5-triazin-2-ol <-> NH4(+) + N-ethylammelide  (intracellular)
   KEGG R05574

4. R05572 (MNXR16201_i), EC 3.8.1.-
   H2O + deisopropylatrazine <-> H(+) + Cl(-) + 4-amino-6-(ethylamino)-1,3,5-triazin-2-ol  (intracellular)
   Genes: MetaCyc_GH59_2931_MONOMER
   KEGG R05572